Fatty Acid Degradation in Lactobacillus farciminis KCTC 3681 DSM 20184
Subsystem of EMBL GEMs Lactobacillus farciminis KCTC 3681 DSM 20184, a genome-scale metabolic model of Lactobacillus farciminis KCTC 3681 DSM 20184. It holds 3 reactions and 2 genes.
The model file names no subsystems; reactions are grouped by the subsystem or pathway that their identifiers have in BiGG, VMH, KEGG or MetaCyc, so a group may be only a fragment of its pathway.

1. Acyl-CoA dehydrogenase (butanoyl-CoA), EC 1.3.99.2
   Crotonoyl-CoA + H+ + NADH -> Butanoyl-CoA + NAD+  (cytosol)
   Genes: LF20184_RS10965 [WP_010018392_1]

2. Acyl-CoA dehydrogenase (hexanoyl-CoA), EC 1.3.1.44
   H+ + Trans-Hex-2-enoyl-CoA + NADH -> Hexanoyl-CoA (n-C6:0CoA) + NAD+  (cytosol)
   Genes: LF20184_RS10965 [WP_010018392_1]

3. Fatty acid  CoA ligase  tetradecanoate
   ATP + CoA + Tetradecanoate (n-C14:0) -> AMP + Diphosphate + Tetradecanoyl-CoA (n-C14:0CoA)  (cytosol)
   Genes: LF20184_RS01600 [WP_010021137_1]

Genes: LF20184_RS10965, LF20184_RS01600